Fructose and mannose metabolism in Lachnoclostridium nov ERR2230092
Subsystem of AGORA2 Lachnoclostridium nov ERR2230092, a genome-scale metabolic model of Lachnoclostridium nov ERR2230092, version 2.01. It holds 5 reactions and 10 genes.
Reactions are grouped by the subsystem they have in other AGORA2 strains.

1. D-Fructose 1-Phosphate D-Glyceraldehyde-3-Phosphate-Lyase (FBA2), EC 4.1.2.13
   D-Fructose 1-phosphate <=> Dihydroxyacetone phosphate + D-Glyceraldehyde  (cytoplasm)
   Genes: ERR2230092.contigs.RAST.CDS.3305 or ERR2230092.contigs.RAST.CDS.3060

2. Alpha-galactosidase (EC 3.2.1.22) (MANA4)
   H2O + mannotriose (beta-1,4) <=> D-Galactose + Melibiose  (cytoplasm)
   Genes: ERR2230092.contigs.RAST.CDS.2535 or ERR2230092.contigs.RAST.CDS.1434 or ERR2230092.contigs.RAST.CDS.1154 or ERR2230092.contigs.RAST.CDS.3184 or ERR2230092.contigs.RAST.CDS.2753

3. Phosphomannomutase (PMANM), EC 5.4.2.8
   D-Mannose 1-phosphate <=> D-Mannose 6-phosphate  (cytoplasm)
   Genes: ERR2230092.contigs.RAST.CDS.389

4. D-Sorbitol Dehydrogenase (D-Fructose Producing) (SBTD_D2), EC 1.1.1.14, 1.1.1.15
   NAD+ + D-glucitol => D-Fructose + H+ + NADH  (cytoplasm)
   Genes: ERR2230092.contigs.RAST.CDS.2227

5. Hexokinase (D-Fructose:ATP) (HEX7), EC 2.7.1.1, 2.7.1.4
   ATP + D-Fructose => ADP + D-Fructose 6-phosphate + H+  (cytoplasm)
   Genes: ERR2230092.contigs.RAST.CDS.828

Genes: ERR2230092.contigs.RAST.CDS.3305, ERR2230092.contigs.RAST.CDS.3060, ERR2230092.contigs.RAST.CDS.828, ERR2230092.contigs.RAST.CDS.2535, ERR2230092.contigs.RAST.CDS.1434, ERR2230092.contigs.RAST.CDS.1154, ERR2230092.contigs.RAST.CDS.3184, ERR2230092.contigs.RAST.CDS.2753, ERR2230092.contigs.RAST.CDS.389, ERR2230092.contigs.RAST.CDS.2227